KBase model GCF_000008805.1: D-Glutamine and D-glutamate metabolism
Organism: Neisseria meningitidis MC58
3 reactions and 3 genes.
The model file names no subsystems; reactions are grouped by the subsystem or pathway that their identifiers have in BiGG, VMH, KEGG or MetaCyc, so a group may be only a fragment of its pathway.

1. UDP-N-acetylmuramate:L-alanine ligase (ADP-forming), EC 6.3.2.8
   ATP + L-Alanine + UDP-MurNAc => ADP + Phosphate + H+ + UDP-N-acetylmuramoyl-L-alanine  (cytosol)
   Genes: NMB0423
   KEGG R03193

2. UDP-N-acetylmuramoyl-L-alanine:D-glutamate ligase(ADP-forming), EC 6.3.2.9
   ATP + D-Glutamate + UDP-N-acetylmuramoyl-L-alanine => ADP + Phosphate + H+ + UDP-N-acetylmuramoyl-L-alanyl-D-glutamate  (cytosol)
   Genes: NMB0420
   KEGG R02783

3. glutamate racemase, EC 5.1.1.3
   L-Glutamate <=> D-Glutamate  (cytosol)
   Genes: NMB0458
   KEGG R00260

Genes: NMB0423, NMB0420, NMB0458